One subsystem of KBase model GCF_000734895.2, a genome-scale metabolic model of Calothrix sp. 336/3: 3 reactions and 1 gene.
The model file names no subsystems; reactions are grouped by the subsystem or pathway that their identifiers have in BiGG, VMH, KEGG or MetaCyc, so a group may be only a fragment of its pathway.

1. Geranylgeranyl-diphosphate:geranylgeranyl-diphosphate geranylgeranyltransferase, EC 2.5.1.32, 2.5.1.99
   2 Geranylgeranyl diphosphate => PPi + H+ + Prephytoene diphosphate  (cytosol)
   Genes: IJ00_RS15410

2. prephytoene diphosphate:geranylgeranyl-diphosphate geranylgeranyltransferase, EC 2.5.1.32
   Prephytoene diphosphate => PPi + H+ + 15-cis-Phytoene  (cytosol)
   Genes: IJ00_RS15410

3. prephytoene diphosphate:geranylgeranyl-diphosphate geranylgeranyltransferase, EC 2.5.1.32
   Prephytoene diphosphate => PPi + H+ + Phytoene  (cytosol)
   Genes: IJ00_RS15410

Subsystem: Carotenoid biosynthesis